Pathway: Sulfur relay system - Delftia sp. HK171
KEGG pathway dhk04122
Organism: Delftia sp. HK171 (Prokaryotes > Bacteria > Betaproteobacteria > Delftia)
Derived from the reference map by orthology, which does not show that the pathway is active here.
Class: Genetic Information Processing > Folding, sorting and degradation

Interactions and regulation (reference wiring, genes placed by orthology):
- BO996_18300 [iscS] activates BO996_10435 [TST]/BO996_12065 [TST]/BO996_23750 [TST].
- BO996_18300 [iscS] activates BO996_10320 [tusA].
- BO996_24075 [moaD] binds BO996_08560 [moeB].
- BO996_24075 [moaD] activates BO996_24045 [MOCS2B].
- BO996_18300 [iscS] activates BO996_08560 [moeB].

Genes:
- BO996_18300: IscS subfamily cysteine desulfurase [K04487; EC 2.8.1.7]
- BO996_10435: sulfurtransferase [K01011; EC 2.8.1.1, 2.8.1.2]
- BO996_12065: sulfurtransferase [K01011; EC 2.8.1.1, 2.8.1.2]
- BO996_23750: sulfurtransferase [K01011; EC 2.8.1.1, 2.8.1.2]
- BO996_10320: hypothetical protein [K04085; EC 2.8.1.-]
- BO996_04075: tRNA 2-thiouridine(34) synthase MnmA [K00566; EC 2.8.1.13]
- BO996_24045: molybdenum cofactor biosynthesis protein MoaE [K03635; EC 2.8.1.12]
- BO996_22365: cyclic pyranopterin phosphate synthase [K03639; EC 4.1.99.22]
- BO996_24075: molybdopterin converting factor subunit 1 [K03636]
- BO996_08560: molybdopterin biosynthesis protein MoeB [K21029; EC 2.7.7.80]
- BO996_04380: molybdenum cofactor biosynthesis protein
